Long-term depression - Pteropus vampyrus (Indian flying fox)
KEGG pathway pgig04730
Organism: Pteropus vampyrus (Indian flying fox) (Eukaryotes > Animals > Mammals > Chiroptera)
Projected from a reference pathway through KEGG orthologs, so not all of it need apply to this organism.
Class: Organismal Systems > Nervous system

Cerebellar long-term depression (LTD), thought to be a molecular and cellular basis for cerebellar learning, is a process involving a decrease in the synaptic strength between parallel fiber (PF) and Purkinje cells (PCs) induced by the conjunctive activation of PFs and climbing fiber (CF). Multiple signal transduction pathways have been shown to be involved in this process. Activation of PFs terminating on spines in dendritic branchlets leads to glutamate release and activation of both AMPA and mGluRs. Activation of CFs, which make multiple synaptic contacts on proximal dendrites, also via AMPA receptors, opens voltage-gated calcium channels (VGCCs) and causes a generalized influx of calcium. These cellular signals, generated from two different synaptic origins, trigger a cascade of events culminating in a phosphorylation-dependent, long-term reduction in AMPA receptor sensitivity at the PF-PC synapse. This may take place either through receptor internalization and/or through receptor desensitization.

Interactions and regulation (reference wiring, genes placed by orthology):
* NOS1 is linked to GUCY1A2 group (GUCY1A2, GUCY1A1, GUCY1B1, 120583871 [GUCY1B]) and HRAS/KRAS/NRAS via Nitric oxide.
* HRAS/KRAS/NRAS activates BRAF/RAF1/ARAF.
* BRAF/RAF1/ARAF activates MAP2K1/MAP2K2.
* MAP2K1/MAP2K2 activates MAPK1/MAPK3.
* MAPK1/MAPK3 activates PLA2G4A group (PLA2G4A, PLA2G4F, PLA2G4E, PLA2G4D, PLA2G4B).
* PLA2G4A group is linked to PRKCA/PRKCB/PRKCG via Arachidonate.
* PRKCA/PRKCB/PRKCG is linked to CACNA1A via Calcium cation.
* CACNA1A is linked to Calcium cation via PRKCA/PRKCB/PRKCG.
* GUCY1A2 group is linked to PRKG1/PRKG2 via 3',5'-Cyclic GMP.
* PRKG1/PRKG2 activates PPP1R17.
* PPP1R17 inhibits PPP2R1A group (PPP2R1A, PPP2R1B, PPP2CA, PPP2CB).
* PPP2R1A group inhibits MAP2K1/MAP2K2, MAPK1/MAPK3 and PRKCA/PRKCB/PRKCG.
* GRID2 is linked to L-Glutamate (relation type not given).
* GRM1 is linked to L-Glutamate (relation type not given).
* GRM1 activates GNA12 group (GNA12, GNAO1, GNAZ, GNAI2, GNAI3, GNAI1, GNA13, 120603881 [GNAS], 120603882 [GNAS]) and GNAQ/GNA11.
* GNAQ/GNA11 activates PLCB2 group (PLCB2, PLCB3, PLCB4, PLCB1).
* PLCB2 group is linked to PRKCA/PRKCB/PRKCG via Diacylglycerol.
* PLCB2 group is linked to ITPR1/ITPR2/ITPR3 via D-myo-Inositol 1,4,5-trisphosphate.
* GNA12 group activates PLA2G4A group.
* GRIA1/GRIA2/GRIA3 is linked to L-Glutamate (relation type not given).
* GRIA1/GRIA2/GRIA3 activates LYN.
* LYN activates PRKCA/PRKCB/PRKCG.
* RYR1 is linked to Calcium cation and CACNA1A via PRKCA/PRKCB/PRKCG.
* CRH activates CRHR1.
* CRHR1 activates GNA12 group.
* IGF1 activates IGF1R.
* IGF1R activates GNA12 group.

Genes:
* PRKCA (120600384): protein kinase C alpha type [K02677; EC 2.7.11.13]
* HRAS (120584662): GTPase HRas isoform X1 [K02833]
* PPP2R1A (120583980): serine/threonine-protein phosphatase 2A 65 kDa regulatory subunit A alpha isoform [K03456]
* PPP2R1B (120621983): serine/threonine-protein phosphatase 2A 65 kDa regulatory subunit A beta isoform isoform X1 [K03456]
* CACNA1A (120618508): LOW QUALITY PROTEIN: voltage-dependent P/Q-type calcium channel subunit alpha-1A [K04344]
* GNA12 (120615752): guanine nucleotide-binding protein subunit alpha-12 isoform X1 [K04346]
* BRAF (120601203): serine/threonine-protein kinase B-raf isoform X1 [K04365; EC 2.7.11.1]
* RAF1 (120621476): RAF proto-oncogene serine/threonine-protein kinase isoform X1 [K04366; EC 2.7.11.1]
* MAP2K1 (120604492): dual specificity mitogen-activated protein kinase kinase 1 isoform X1 [K04368; EC 2.7.12.2]
* MAP2K2 (120615382): dual specificity mitogen-activated protein kinase kinase 2 isoform X1 [K04369; EC 2.7.12.2]
* MAPK1 (120606851): mitogen-activated protein kinase 1 isoform X1 [K04371; EC 2.7.11.24]
* MAPK3 (120620121): LOW QUALITY PROTEIN: mitogen-activated protein kinase 3 [K04371; EC 2.7.11.24]
* PPP2CA (120581292): serine/threonine-protein phosphatase 2A catalytic subunit alpha isoform [K04382; EC 3.1.3.16]
* PPP2CB (120589049): serine/threonine-protein phosphatase 2A catalytic subunit beta isoform [K04382; EC 3.1.3.16]
* GNAO1 (120617299): LOW QUALITY PROTEIN: guanine nucleotide-binding protein G(o) subunit alpha [K04534]
* GNAZ (120590093): guanine nucleotide-binding protein G(z) subunit alpha [K04535]
* CRHR1 (120589266): corticotropin-releasing factor receptor 1 isoform X1 [K04578]
* GRM1 (120589402): metabotropic glutamate receptor 1 isoform X1 [K04603]
* GNAI2 (120582379): guanine nucleotide-binding protein G(i) subunit alpha-2 [K04630]
* GNAI3 (120584991): guanine nucleotide-binding protein G(i) subunit alpha-3 [K04630]
* GNAI1 (120591507): guanine nucleotide-binding protein G(i) subunit alpha-1 [K04630]
* 120603881: neuroendocrine secretory protein 55-like [K04632]
* 120603882: guanine nucleotide-binding protein G(s) subunit alpha isoform X1 [K04632]
* GNAQ (120588271): guanine nucleotide-binding protein G(q) subunit alpha [K04634]
* GNA11 (120583757): guanine nucleotide-binding protein subunit alpha-11 [K04635]
* GNA13 (120599999): guanine nucleotide-binding protein subunit alpha-13 [K04639]
* ITPR1 (120582429): inositol 1,4,5-trisphosphate receptor type 1 isoform X1 [K04958]
* ITPR2 (120618337): inositol 1,4,5-trisphosphate receptor type 2 [K04959]
* ITPR3 (120597599): LOW QUALITY PROTEIN: inositol 1,4,5-trisphosphate receptor type 3 [K04960]
* RYR1 (120596309): ryanodine receptor 1 [K04961]
* IGF1R (120587362): insulin-like growth factor 1 receptor [K05087; EC 2.7.10.1]
* GRIA1 (120581606): glutamate receptor 1 isoform X1 [K05197]
* GRIA2 (120613443): glutamate receptor 2 isoform X1 [K05198]
* GRIA3 (120612223): glutamate receptor 3 isoform X1 [K05199]
* GRID2 (120588325): glutamate receptor ionotropic, delta-2 isoform X1 [K05207]
* CRH (120585454): corticoliberin [K05256]
* IGF1 (120614955): insulin-like growth factor I isoform X1 [K05459]
* LYN (120607236): tyrosine-protein kinase Lyn isoform X1 [K05854; EC 2.7.10.2]
* PLCB2 (120587190): 1-phosphatidylinositol 4,5-bisphosphate phosphodiesterase beta-2 [K05858; EC 3.1.4.11]
* PLCB3 (120600630): 1-phosphatidylinositol 4,5-bisphosphate phosphodiesterase beta-3 [K05858; EC 3.1.4.11]
* PLCB4 (120611916): 1-phosphatidylinositol 4,5-bisphosphate phosphodiesterase beta-4 [K05858; EC 3.1.4.11]
* PLCB1 (120611973): LOW QUALITY PROTEIN: 1-phosphatidylinositol 4,5-bisphosphate phosphodiesterase beta-1 [K05858; EC 3.1.4.11]
* PRKG1 (120609370): cGMP-dependent protein kinase 1 isoform X1 [K07376; EC 2.7.11.12]
* KRAS (120618351): GTPase KRas isoform X1 [K07827]
* NRAS (120585069): GTPase NRas isoform X1 [K07828]
* PPP1R17 (120601965): protein phosphatase 1 regulatory subunit 17 [K08067]
* ARAF (120605533): serine/threonine-protein kinase A-Raf [K08845; EC 2.7.11.1]
* GUCY1A2 (120599652): guanylate cyclase soluble subunit alpha-2 isoform X1 [K12318; EC 4.6.1.2]
* GUCY1A1 (120613432): guanylate cyclase soluble subunit alpha-1 isoform X1 [K12318; EC 4.6.1.2]
* 120583871: guanylate cyclase soluble subunit beta [K12319; EC 4.6.1.2]
* GUCY1B1 (120613434): guanylate cyclase soluble subunit beta-1 [K12319; EC 4.6.1.2]
* NOS1 (120606760): nitric oxide synthase, brain [K13240; EC 1.14.13.39]
* PLA2G4A (120617546): cytosolic phospholipase A2 isoform X1 [K16342; EC 3.1.1.4]
* PLA2G4F (120622753): cytosolic phospholipase A2 zeta isoform X1 [K16342; EC 3.1.1.4]
* PLA2G4E (120622754): cytosolic phospholipase A2 epsilon [K16342; EC 3.1.1.4]
* PLA2G4D (120622755): cytosolic phospholipase A2 delta [K16342; EC 3.1.1.4]
* PLA2G4B (120622836): cytosolic phospholipase A2 beta [K16342; EC 3.1.1.4]
* PRKG2 (120588263): cGMP-dependent protein kinase 2 isoform X1 [K19477; EC 2.7.11.12]
* PRKCB (120584534): protein kinase C beta type isoform X1 [K19662; EC 2.7.11.13]
* PRKCG (120616484): protein kinase C gamma type [K19663; EC 2.7.11.13]
